One subsystem of Bacteroides ovatus ATCC 8483 (Tharos-ux/miscoto_tp), a genome-scale metabolic model of Bacteroides ovatus ATCC 8483: 6 reactions and 45 genes.

- H2O + Lactose -> D-glucose + D-Galactose in the cytosol. b-galactosidase (EC 3.2.1.23), encoded by (0000000.0.peg.1182 and 0000000.0.peg.2265) or (0000000.0.peg.1541 and 0000000.0.peg.1827) or (0000000.0.peg.1731 and 0000000.0.peg.1732 and 0000000.0.peg.472) or (0000000.0.peg.1748 and 0000000.0.peg.1971 and 0000000.0.peg.2225) or (0000000.0.peg.1820 and 0000000.0.peg.1821) or (0000000.0.peg.2172 and 0000000.0.peg.2599) or (0000000.0.peg.2189 and 0000000.0.peg.2331) or 0000000.0.peg.2212 or 0000000.0.peg.2279 or 0000000.0.peg.2285 or 0000000.0.peg.232 or (0000000.0.peg.2348 and 0000000.0.peg.2949 and 0000000.0.peg.3716 and 0000000.0.peg.3717) or 0000000.0.peg.2810 or 0000000.0.peg.2940 or 0000000.0.peg.2967 or 0000000.0.peg.3066 or 0000000.0.peg.400 or (0000000.0.peg.419 and 0000000.0.peg.420) or (0000000.0.peg.4205 and 0000000.0.peg.4206 and 0000000.0.peg.4207) or 0000000.0.peg.422 or (0000000.0.peg.4241 and 0000000.0.peg.811) or 0000000.0.peg.4317 or 0000000.0.peg.4408 or 0000000.0.peg.4673.
- ATP + D-Galactose -> H+ + ADP + (2R,3R,4S,5R,6R)-3,4,5-trihydroxy-6-(hydroxymethyl)oxan-2-yl phosphate in the cytosol. galactokinase (EC 2.7.1.6), encoded by 0000000.0.peg.1583.
- (2R,3R,4S,5R,6R)-3,4,5-trihydroxy-6-(hydroxymethyl)oxan-2-yl phosphate + UDPglucose <-> D-Glucose 1-phosphate + UDP-D-galactose(2-) in the cytosol. UDPglucose--hexose-1-phosphate uridylyltransferase (EC 2.7.7.12), no gene assigned.
- H+ + UTP + D-Glucose 1-phosphate -> Diphosphate + UDPglucose in the cytosol. UTP-glucose-1-phosphate uridylyltransferase (irreversible) (EC 2.7.7.9), no gene assigned.
- UDPglucose <-> UDP-D-galactose(2-) in the cytosol. UDPglucose 4-epimerase (EC 5.1.3.2), encoded by 0000000.0.peg.210 or 0000000.0.peg.24 or 0000000.0.peg.3172 or 0000000.0.peg.4710.
- D-Tagatose 1,6-biphosphate <-> Dihydroxyacetone phosphate + Glyceraldehyde 3-phosphate in the cytosol. Tagatose-bisphosphate aldolase (EC 4.1.2.40), no gene assigned.

Genes: 0000000.0.peg.1583, 0000000.0.peg.1182, 0000000.0.peg.2265, 0000000.0.peg.1541, 0000000.0.peg.1827, 0000000.0.peg.1731, 0000000.0.peg.1732, 0000000.0.peg.472, 0000000.0.peg.1748, 0000000.0.peg.1971, 0000000.0.peg.2225, 0000000.0.peg.1820, 0000000.0.peg.1821, 0000000.0.peg.2172, 0000000.0.peg.2599, 0000000.0.peg.2189, 0000000.0.peg.2331, 0000000.0.peg.2212, 0000000.0.peg.2279, 0000000.0.peg.2285, 0000000.0.peg.232, 0000000.0.peg.2348, 0000000.0.peg.2949, 0000000.0.peg.3716, 0000000.0.peg.3717, 0000000.0.peg.2810, 0000000.0.peg.2940, 0000000.0.peg.2967, 0000000.0.peg.3066, 0000000.0.peg.400, 0000000.0.peg.419, 0000000.0.peg.420, 0000000.0.peg.4205, 0000000.0.peg.4206, 0000000.0.peg.4207, 0000000.0.peg.422, 0000000.0.peg.4241, 0000000.0.peg.811, 0000000.0.peg.4317, 0000000.0.peg.4408, 0000000.0.peg.4673, 0000000.0.peg.210, 0000000.0.peg.24, 0000000.0.peg.3172, 0000000.0.peg.4710

Subsystem: Galactose metabolism